Phenylalanine metabolism in Candidatus Carsonella ruddii CS isolate Thao2000
Subsystem of Path2Models BMID000000142696, a genome-scale metabolic model of Candidatus Carsonella ruddii CS isolate Thao2000. It holds 4 reactions and 1 gene.
The model assigns no subsystems; reactions are grouped by the KEGG pathway of their KEGG reaction, so a group may be only a fragment of its pathway. Arrows are two-way because the pipeline did not curate directions.

1. L-Phenylalanine:2-oxoglutarate aminotransferase (MNXR32168_i), EC 2.6.1.1, 2.6.1.24, 2.6.1.42, 2.6.1.5, 2.6.1.57, 2.6.1.58, 2.6.1.60, 2.6.1.7, 2.6.1.9
   2-oxoglutarate + L-phenylalanine ⇌ keto-phenylpyruvate + L-glutamate  (intracellular)
   Genes: A33Y_076

2. L-phenylalanine:NAD+ oxidoreductase (deaminating) (MNXR7121_i), EC 1.4.1.20, 1.4.1.9
   H2O + NAD(+) + L-phenylalanine ⇌ H(+) + NADH(2-) + NH4(+) + keto-phenylpyruvate  (intracellular)
   Genes: A33Y_076

3. L-Phenylalanine:oxygen oxidoreductase (deaminating) (MNXR10200_i), EC 1.4.3.2
   H2O + dioxygen + L-phenylalanine ⇌ NH4(+) + keto-phenylpyruvate + hydrogen peroxide  (intracellular)
   Genes: A33Y_076

4. L-phenylalanine:pyruvate aminotransferase (MNXR8072_i), EC 2.6.1.58
   pyruvate + L-phenylalanine ⇌ keto-phenylpyruvate + L-alanine zwitterion  (intracellular)
   Genes: A33Y_076